Biosynthesis of secondary metabolites - Klebsiella pneumoniae subsp. pneumoniae KPNIH30 (part 3 of 3)
KEGG pathway kpw01110
Organism: Klebsiella pneumoniae subsp. pneumoniae KPNIH30 (Prokaryotes > Bacteria > Enterobacteria > Klebsiella)
Projected from a reference pathway through KEGG orthologs, so not all of it need apply to this organism.

Further reactions:
  sn-Glycerol 3-phosphate <=> Glycerone phosphate. sn-Glycerol 3-phosphate + NAD+ <=> Glycerone phosphate + NADH + H+ (R00842, EC 1.1.1.94). Catalysed by glycerol-3-phosphate dehydrogenase (NAD(P)+): KPNIH30_25785.
  sn-Glycerol 3-phosphate <=> Glycerone phosphate. sn-Glycerol 3-phosphate + NADP+ <=> Glycerone phosphate + NADPH + H+ (R00844, EC 1.1.1.94). Catalysed by glycerol-3-phosphate dehydrogenase (NAD(P)+): KPNIH30_25785.
  sn-Glycerol 3-phosphate <=> Glycerone phosphate. sn-Glycerol 3-phosphate + FAD <=> Glycerone phosphate + FADH2 (R00848, EC 1.1.5.3). Catalysed by glycerol-3-phosphate dehydrogenase: KPNIH30_18755, glpD (KPNIH30_24930); glycerol-3-phosphate dehydrogenase subunit B: KPNIH30_18760; glycerol-3-phosphate dehydrogenase subunit C: glpC (KPNIH30_18765).
  sn-Glycerol 3-phosphate <=> 1-Acyl-sn-glycerol 3-phosphate. sn-Glycerol 3-phosphate + Acyl-CoA <=> 1-Acyl-sn-glycerol 3-phosphate + CoA (R00851, EC 2.3.1.15). Catalysed by glycerol-3-phosphate O-acyltransferase: KPNIH30_01465.
  sn-Glycerol 3-phosphate <=> 1-Acyl-sn-glycerol 3-phosphate. Acyl phosphate + sn-Glycerol 3-phosphate <=> 1-Acyl-sn-glycerol 3-phosphate + Orthophosphate (R12241, EC 2.3.1.275). Catalysed by acyl phosphate:glycerol-3-phosphate acyltransferase: KPNIH30_23125.
  D-Ribulose 5-phosphate <=> D-Xylulose 5-phosphate (R01529, EC 5.1.3.1). Catalysed by ribulose-phosphate 3-epimerase: KPNIH30_24750.
  2-Polyprenyl-6-methoxyphenol <=> 2-Polyprenyl-6-methoxy-1,4-benzoquinone. 2-Polyprenyl-6-methoxyphenol + Oxygen <=> 2-Polyprenyl-6-methoxy-1,4-benzoquinone + H2O (R08773, EC 1.14.13.-). Catalysed by 2-octaprenyl-6-methoxyphenol hydroxylase: KPNIH30_22195.
  2-Polyprenyl-6-methoxy-1,4-benzoquinone <=> 2-Polyprenyl-3-methyl-6-methoxy-1,4-benzoquinone. 2-Polyprenyl-6-methoxy-1,4-benzoquinone + S-Adenosyl-L-methionine <=> 2-Polyprenyl-3-methyl-6-methoxy-1,4-benzoquinone + S-Adenosyl-L-homocysteine (R08774). Catalysed by demethylmenaquinone methyltransferase / 2-methoxy-6-polyprenyl-1,4-benzoquinol methylase: ubiE.
  2-Polyprenyl-3-methyl-6-methoxy-1,4-benzoquinone <=> 2-Polyprenyl-3-methyl-5-hydroxy-6-methoxy-1,4-benzoquinone. 2-Polyprenyl-3-methyl-6-methoxy-1,4-benzoquinone + Reduced acceptor + Oxygen <=> 2-Polyprenyl-3-methyl-5-hydroxy-6-methoxy-1,4-benzoquinone + Acceptor + H2O (R08775, EC 1.14.13.-). Catalysed by 3-demethoxyubiquinol 3-hydroxylase: ubiF.
  D-Fructose 6-phosphate <=> D-Fructose 1,6-bisphosphate. ATP + D-Fructose 6-phosphate <=> ADP + D-Fructose 1,6-bisphosphate (R00756, EC 2.7.1.11). Catalysed by 6-phosphofructokinase 1: KPNIH30_00240, KPNIH30_00395; 6-phosphofructokinase 2: KPNIH30_16145.
  D-Fructose 1,6-bisphosphate <=> Glycerone phosphate + D-Glyceraldehyde 3-phosphate (R01068, EC 4.1.2.13). Catalysed by fructose-bisphosphate aldolase, class II: KPNIH30_00255, KPNIH30_05615, KPNIH30_22260; fructose-bisphosphate aldolase, class I: KPNIH30_18245.
  D-Glyceraldehyde 3-phosphate <=> Glycerone phosphate (R01015, EC 5.3.1.1). Catalysed by triosephosphate isomerase (TIM): KPNIH30_26055.
  D-Glyceraldehyde 3-phosphate <=> 3-Phospho-D-glyceroyl phosphate. D-Glyceraldehyde 3-phosphate + Orthophosphate + NAD+ <=> 3-Phospho-D-glyceroyl phosphate + NADH + H+ (R01061, EC 1.2.1.12). Catalysed by glyceraldehyde 3-phosphate dehydrogenase (phosphorylating): KPNIH30_10885, KPNIH30_12490, KPNIH30_13665.
  D-Glyceraldehyde 3-phosphate + D-Fructose 6-phosphate <=> D-Erythrose 4-phosphate + D-Xylulose 5-phosphate. D-Fructose 6-phosphate + D-Glyceraldehyde 3-phosphate <=> D-Erythrose 4-phosphate + D-Xylulose 5-phosphate (R01067, EC 2.2.1.1). Catalysed by transketolase: KPNIH30_07370, KPNIH30_07375, KPNIH30_08535, KPNIH30_08540, KPNIH30_19560, KPNIH30_22275.
  D-Glyceraldehyde 3-phosphate + Sedoheptulose 7-phosphate <=> D-Xylulose 5-phosphate + D-Ribose 5-phosphate. Sedoheptulose 7-phosphate + D-Glyceraldehyde 3-phosphate <=> D-Ribose 5-phosphate + D-Xylulose 5-phosphate (R01641, EC 2.2.1.1). Catalysed by transketolase: KPNIH30_07370, KPNIH30_07375, KPNIH30_08535, KPNIH30_08540, KPNIH30_19560, KPNIH30_22275.
  D-Ribose 5-phosphate <=> 5-Phospho-alpha-D-ribose 1-diphosphate. ATP + D-Ribose 5-phosphate <=> AMP + 5-Phospho-alpha-D-ribose 1-diphosphate (R01049, EC 2.7.6.1). Catalysed by ribose-phosphate pyrophosphokinase: KPNIH30_16450.
  D-Ribose 5-phosphate <=> D-Ribulose 5-phosphate (R01056, EC 5.3.1.6). Catalysed by ribose 5-phosphate isomerase A: KPNIH30_22230.
  D-Glyceraldehyde 3-phosphate + Sedoheptulose 7-phosphate <=> D-Erythrose 4-phosphate + D-Fructose 6-phosphate. Sedoheptulose 7-phosphate + D-Glyceraldehyde 3-phosphate <=> D-Erythrose 4-phosphate + D-Fructose 6-phosphate (R08575, EC 2.2.1.2). Catalysed by transaldolase: KPNIH30_03850, KPNIH30_19555.
  D-Fructose 6-phosphate <=> D-Fructose 1,6-bisphosphate. D-Fructose 1,6-bisphosphate + H2O <=> D-Fructose 6-phosphate + Orthophosphate (R00762, EC 3.1.3.11). Catalysed by fructose-1,6-bisphosphatase II: KPNIH30_26035; fructose-1,6-bisphosphatase I: KPNIH30_02550.
  L-2-Aminoadipate <=> 2-Oxoadipate. L-2-Aminoadipate + 2-Oxoglutarate <=> 2-Oxoadipate + L-Glutamate (R01939, EC 2.6.1.39). Catalysed by 2-aminoadipate transaminase: KPNIH30_22875.
  2-Oxoadipate <=> Glutaryl-CoA. 2-Oxoadipate + CoA + NAD+ <=> Glutaryl-CoA + CO2 + NADH + H+ (R01933, EC 1.2.1.-). Catalysed by dihydrolipoyl dehydrogenase: KPNIH30_04455; 2-oxoglutarate dehydrogenase E2 component (dihydrolipoamide succinyltransferase): KPNIH30_08075.
  Indole <=> L-Tryptophan. L-Serine + Indole <=> L-Tryptophan + H2O (R00674, EC 4.2.1.20). Catalysed by tryptophan synthase alpha chain: KPNIH30_11260; tryptophan synthase beta chain: KPNIH30_11265.
  S-Adenosyl-L-methionine <=> S-Adenosylmethioninamine. S-Adenosyl-L-methionine + H+ <=> S-Adenosylmethioninamine + CO2 (R00178, EC 4.1.1.50). Catalysed by S-adenosylmethionine decarboxylase: KPNIH30_04490.
  Shikimate <=> 3-Dehydroshikimate. Shikimate + PQQ <=> 3-Dehydroshikimate + PQQH2 (R02415, EC 1.1.5.8). Catalysed by quinate dehydrogenase (quinone): KPNIH30_14935.
  L-Arginine <=> Agmatine. L-Arginine <=> Agmatine + CO2 (R00566, EC 4.1.1.19). Catalysed by arginine decarboxylase: KPNIH30_22370.
  Agmatine <=> Putrescine. Agmatine + H2O <=> Putrescine + Urea (R01157, EC 3.5.3.11). Catalysed by agmatinase: KPNIH30_22365.
  Prephenate <=> 3-(4-Hydroxyphenyl)pyruvate. Prephenate + NAD+ <=> 3-(4-Hydroxyphenyl)pyruvate + CO2 + NADH + H+ (R01728, EC 1.3.1.12). Catalysed by chorismate mutase / prephenate dehydrogenase: tyrA.
  Isocitrate <=> Oxalosuccinate. Isocitrate + NADP+ <=> Oxalosuccinate + NADPH + H+ (R01899, EC 1.1.1.42). Catalysed by isocitrate dehydrogenase: KPNIH30_10595.
  Oxalosuccinate <=> 2-Oxoglutarate. Oxalosuccinate <=> 2-Oxoglutarate + CO2 (R00268, EC 1.1.1.42). Catalysed by isocitrate dehydrogenase: KPNIH30_10595.
  (S)-Malate <=> Oxaloacetate. (S)-Malate + Quinone <=> Oxaloacetate + Hydroquinone (R00361, EC 1.1.5.4). Catalysed by malate dehydrogenase (quinone): KPNIH30_12770, KPNIH30_18660.
  (S)-Malate <=> Fumarate. (S)-Malate <=> Fumarate + H2O (R01082, EC 4.2.1.2). Catalysed by fumarate hydratase D: KPNIH30_15855; fumarate hydratase, class I: KPNIH30_12560, KPNIH30_12725; fumarate hydratase, class II: fumC (KPNIH30_12565).
  D-Glucose 1-phosphate <=> alpha-D-Glucose 6-phosphate (R00959, EC 5.4.2.2). Catalysed by phosphoglucomutase: KPNIH30_07950.
  alpha-D-Glucose 6-phosphate <=> beta-D-Glucose 6-phosphate (R02739, EC 5.1.3.15, 5.3.1.9). Catalysed by glucose-6-phosphate 1-epimerase: KPNIH30_10880; glucose-6-phosphate isomerase: pgi (KPNIH30_01380).
  beta-D-Glucose 6-phosphate <=> D-Glucono-1,5-lactone 6-phosphate. beta-D-Glucose 6-phosphate + NADP+ <=> D-Glucono-1,5-lactone 6-phosphate + NADPH + H+ (R02736, EC 1.1.1.363, 1.1.1.49). Catalysed by glucose-6-phosphate 1-dehydrogenase: KPNIH30_17150.
  D-Glucono-1,5-lactone 6-phosphate <=> 6-Phospho-D-gluconate. D-Glucono-1,5-lactone 6-phosphate + H2O <=> 6-Phospho-D-gluconate (R02035, EC 3.1.1.31). Catalysed by 6-phosphogluconolactonase: KPNIH30_02635, KPNIH30_08280.
  6-Phospho-D-gluconate <=> D-Ribulose 5-phosphate. 6-Phospho-D-gluconate + NADP+ <=> D-Ribulose 5-phosphate + CO2 + NADPH + H+ (R01528, EC 1.1.1.44). Catalysed by 6-phosphogluconate dehydrogenase: KPNIH30_17980.
  6-Phospho-D-gluconate <=> D-Ribulose 5-phosphate. 6-Phospho-D-gluconate + NAD+ <=> D-Ribulose 5-phosphate + CO2 + NADH + H+ (R10221, EC 1.1.1.343). Catalysed by 6-phosphogluconate dehydrogenase: KPNIH30_17980.
  beta-D-Glucose 6-phosphate <=> D-Glucono-1,5-lactone 6-phosphate. beta-D-Glucose 6-phosphate + NAD+ <=> D-Glucono-1,5-lactone 6-phosphate + NADH + H+ (R10907, EC 1.1.1.363). Catalysed by glucose-6-phosphate 1-dehydrogenase: KPNIH30_17150.
  alpha-D-Glucose 6-phosphate <=> beta-D-Fructose 6-phosphate (R02740, EC 5.3.1.9). Catalysed by glucose-6-phosphate isomerase: pgi.
  alpha-D-Glucose 6-phosphate <=> D-Fructose 6-phosphate (R13199, EC 5.3.1.9). Catalysed by glucose-6-phosphate isomerase: pgi.
  D-Glucose 1-phosphate <=> D-Glucose 6-phosphate (R08639, EC 5.4.2.2). Catalysed by phosphoglucomutase: KPNIH30_07950.
  D-Glucose 6-phosphate <=> D-Glucose. ATP + D-Glucose <=> ADP + D-Glucose 6-phosphate (R00299, EC 2.7.1.2). Catalysed by glucokinase: glk (KPNIH30_19235).
  D-Gluconic acid <=> 6-Phospho-D-gluconate. ATP + D-Gluconic acid <=> ADP + 6-Phospho-D-gluconate (R01737, EC 2.7.1.12). Catalysed by gluconokinase: gntK (KPNIH30_24985).
  D-Glucose <=> D-Glucono-1,5-lactone. D-Glucose + Ubiquinone <=> D-Glucono-1,5-lactone + Ubiquinol (R06620, EC 1.1.5.2). Catalysed by quinoprotein glucose dehydrogenase: KPNIH30_04535.
  D-Glucose 6-phosphate <=> D-Fructose 6-phosphate (R00771, EC 5.3.1.9). Catalysed by glucose-6-phosphate isomerase: pgi.
  1D-myo-Inositol 3-phosphate <=> myo-Inositol. 1D-myo-Inositol 3-phosphate + H2O <=> myo-Inositol + Orthophosphate (R01187, EC 3.1.3.25). Catalysed by myo-inositol-1(or 4)-monophosphatase: KPNIH30_01610, KPNIH30_07525, KPNIH30_19880.
  myo-Inositol <=> 2,4,6/3,5-Pentahydroxycyclohexanone. myo-Inositol + NAD+ <=> 2,4,6/3,5-Pentahydroxycyclohexanone + NADH + H+ (R01183, EC 1.1.1.18). Catalysed by myo-inositol 2-dehydrogenase / D-chiro-inositol 1-dehydrogenase: KPNIH30_02870, KPNIH30_06795.
  Starch <=> D-Glucose 1-phosphate. Starch + Orthophosphate <=> Amylose + D-Glucose 1-phosphate (R02111, EC 2.4.1.1). Catalysed by glycogen phosphorylase: KPNIH30_24905, KPNIH30_24945; 4-alpha-glucanotransferase: malQ (KPNIH30_24900); pullulanase: KPNIH30_04695.
  Starch <=> Maltose + Dextrin. Starch <=> Dextrin + Maltose (R02112, EC 3.2.1.1). Catalysed by alpha-amylase: KPNIH30_17425, malS (KPNIH30_25695).
  Maltodextrin <=> Maltose. Maltodextrin + H2O <=> Maltose (R11262, EC 3.2.1.1). Catalysed by alpha-amylase: KPNIH30_17425, malS.
  alpha,alpha-Trehalose <=> D-Glucose. alpha,alpha-Trehalose + H2O <=> 2 D-Glucose (R00010, EC 3.2.1.28). Catalysed by alpha,alpha-trehalase: treA (KPNIH30_16800), treF (KPNIH30_25330).
  L-Homoserine <=> O-Succinyl-L-homoserine. Succinyl-CoA + L-Homoserine <=> CoA + O-Succinyl-L-homoserine (R01777, EC 2.3.1.46). Catalysed by homoserine O-succinyltransferase/O-acetyltransferase: KPNIH30_01285.
  O-Succinyl-L-homoserine <=> Succinate + L-Cystathionine. O-Succinyl-L-homoserine + L-Cysteine <=> L-Cystathionine + Succinate (R03260, EC 2.5.1.48). Catalysed by cystathionine gamma-synthase: KPNIH30_00450.
  Succinate <=> Fumarate. Succinate + NAD+ <=> Fumarate + NADH + H+ (R00402, EC 1.3.1.6). Catalysed by fumarate reductase (NADH): KPNIH30_12740.
  Succinate <=> Succinyl-CoA. ATP + Succinate + CoA <=> ADP + Orthophosphate + Succinyl-CoA (R00405, EC 6.2.1.5). Catalysed by succinyl-CoA synthetase alpha subunit: KPNIH30_08085; succinyl-CoA synthetase beta subunit: sucC (KPNIH30_08080).
  Succinate <=> Fumarate. Quinone + Succinate <=> Hydroquinone + Fumarate (R02164, EC 1.3.5.1). Catalysed by succinate dehydrogenase flavoprotein subunit: sdhA (KPNIH30_08060); succinate dehydrogenase iron-sulfur subunit: sdhB (KPNIH30_08065); succinate dehydrogenase cytochrome b subunit: sdhC (KPNIH30_08050); succinate dehydrogenase membrane anchor subunit: sdhD (KPNIH30_08055); succinate dehydrogenase flavoprotein subunit: KPNIH30_02185; succinate dehydrogenase iron-sulfur subunit: KPNIH30_02180; succinate dehydrogenase subunit C: KPNIH30_02175; succinate dehydrogenase subunit D: KPNIH30_02170.
  L-Threonine <=> Glycine. L-Threonine <=> Glycine + Acetaldehyde (R00751, EC 4.1.2.48). Catalysed by threonine aldolase: KPNIH30_09175.
  L-Threonine <=> 2-Oxobutanoate. L-Threonine <=> 2-Oxobutanoate + Ammonia (R00996, EC 4.3.1.19). Catalysed by threonine dehydratase: KPNIH30_00645, KPNIH30_16750.
  Fe-coproporphyrin III <=> Coproporphyrin III. Fe-coproporphyrin III + 2 H+ <=> Coproporphyrin III + Fe2+ (R11329, EC 4.99.1.9). Catalysed by protoporphyrin/coproporphyrin ferrochelatase: KPNIH30_06175.
  Aminofructose 6-phosphate <=> Iminoerythrose 4-phosphate. Aminofructose 6-phosphate + D-Ribose 5-phosphate <=> Iminoerythrose 4-phosphate + Sedoheptulose 7-phosphate (R06590, EC 2.2.1.1). Catalysed by transketolase: KPNIH30_07370, KPNIH30_07375, KPNIH30_08535, KPNIH30_08540, KPNIH30_19560, KPNIH30_22275.
  Cadaverine <=> 5-Aminopentanal. Cadaverine + H2O + Oxygen <=> 5-Aminopentanal + Ammonia + Hydrogen peroxide (R06740, EC 1.4.3.21). Catalysed by primary-amine oxidase: tynA.
  AMP <=> ADP. ATP + AMP <=> 2 ADP (R00127, EC 2.7.4.3). Catalysed by adenylate kinase: adk (KPNIH30_06170).
  IMP <=> 1-(5'-Phosphoribosyl)-5-formamido-4-imidazolecarboxamide. IMP + H2O <=> 1-(5'-Phosphoribosyl)-5-formamido-4-imidazolecarboxamide (R01127, EC 3.5.4.10). Catalysed by phosphoribosylaminoimidazolecarboxamide formyltransferase / IMP cyclohydrolase: purH (KPNIH30_01255).
  IMP <=> Xanthosine 5'-phosphate. IMP + NAD+ + H2O <=> Xanthosine 5'-phosphate + NADH + H+ (R01130, EC 1.1.1.205). Catalysed by IMP dehydrogenase: KPNIH30_19745.
  Xanthosine 5'-phosphate <=> Xanthine. Xanthosine 5'-phosphate + Diphosphate <=> Xanthine + 5-Phospho-alpha-D-ribose 1-diphosphate (R02142, EC 2.4.2.22, 2.4.2.8). Catalysed by hypoxanthine phosphoribosyltransferase: KPNIH30_04545; xanthine phosphoribosyltransferase: KPNIH30_05155.
  Xanthosine 5'-phosphate <=> Xanthosine. Xanthosine 5'-phosphate + H2O <=> Xanthosine + Orthophosphate (R02719, EC 3.1.3.5). Catalysed by 5'-nucleotidase: KPNIH30_07870; 5'/3'-nucleotidase: surE (KPNIH30_21015); 5'-nucleotidase / UDP-sugar diphosphatase: ushA (KPNIH30_06205).
  Xanthosine <=> Xanthine. Xanthosine + Orthophosphate <=> Xanthine + alpha-D-Ribose 1-phosphate (R02297, EC 2.4.2.1). Catalysed by purine-nucleoside phosphorylase: deoD (KPNIH30_03725); purine/pyrimidine-nucleoside phosphorylase: KPNIH30_05545.
  L-Asparagine <=> L-Aspartate. ATP + L-Aspartate + Ammonia <=> AMP + Diphosphate + L-Asparagine (R00483, EC 6.3.1.1). Catalysed by aspartate--ammonia ligase: KPNIH30_00015.
  L-Asparagine <=> L-Aspartate. L-Asparagine + H2O <=> L-Aspartate + Ammonia (R00485, EC 3.5.1.1). Catalysed by L-asparaginase: KPNIH30_10710, ansA (KPNIH30_10955); L-asparaginase / beta-aspartyl-peptidase: KPNIH30_08720.
  Sulfate <=> Adenylyl sulfate. ATP + Sulfate <=> Diphosphate + Adenylyl sulfate (R00529, EC 2.7.7.4). Catalysed by sulfate adenylyltransferase subunit 1: cysN (KPNIH30_21050); sulfate adenylyltransferase subunit 2: KPNIH30_21055.
  L-Asparagine <=> L-Aspartate. ATP + L-Aspartate + L-Glutamine + H2O <=> AMP + Diphosphate + L-Asparagine + L-Glutamate (R00578, EC 6.3.5.4). Catalysed by asparagine synthase (glutamine-hydrolysing): asnB (KPNIH30_07865).
  N-Acetylornithine <=> L-Ornithine. N-Acetylornithine + H2O <=> Acetate + L-Ornithine (R00669, EC 3.5.1.16). Catalysed by acetylornithine deacetylase: KPNIH30_00515.
  (S)-Lactate <=> Pyruvate. (S)-Lactate + NAD+ <=> Pyruvate + NADH + H+ (R00703, EC 1.1.1.27). Catalysed by L-lactate dehydrogenase: ldh (KPNIH30_13245).
  Ethanol <=> Acetaldehyde. Ethanol + NADP+ <=> Acetaldehyde + NADPH + H+ (R00746, EC 1.1.1.2). Catalysed by alcohol/geraniol dehydrogenase (NADP+): KPNIH30_02910; alcohol dehydrogenase (NADP+): KPNIH30_26160.
  Ethanol <=> Acetaldehyde. Ethanol + NAD+ <=> Acetaldehyde + NADH + H+ (R00754, EC 1.1.1.1). Catalysed by alcohol dehydrogenase: KPNIH30_00310; S-(hydroxymethyl)glutathione dehydrogenase / alcohol dehydrogenase: KPNIH30_14940; alcohol dehydrogenase: KPNIH30_19500; acetaldehyde dehydrogenase / alcohol dehydrogenase: KPNIH30_16240; alcohol dehydrogenase, propanol-preferring: adhP (KPNIH30_14425).
  5-Phosphoribosylamine <=> 5-Phospho-alpha-D-ribose 1-diphosphate. 5-Phosphoribosylamine + Diphosphate + L-Glutamate <=> L-Glutamine + 5-Phospho-alpha-D-ribose 1-diphosphate + H2O (R01072, EC 2.4.2.14). Catalysed by amidophosphoribosyltransferase: KPNIH30_19045.
  L-Leucine <=> 4-Methyl-2-oxopentanoate. L-Leucine + 2-Oxoglutarate <=> 4-Methyl-2-oxopentanoate + L-Glutamate (R01090, EC 2.6.1.42). Catalysed by branched-chain amino acid aminotransferase: KPNIH30_00635.
  Phenyllactate <=> Phenylpyruvate. Phenyllactate + NAD+ <=> Phenylpyruvate + NADH + H+ (R01370, EC 1.1.1.237). Catalysed by hydroxycarboxylate dehydrogenase B: KPNIH30_15635.
  Phenyllactate <=> Phenylpyruvate. Phenyllactate + NADP+ <=> Phenylpyruvate + NADPH + H+ (R01371, EC 1.1.1.237). Catalysed by hydroxycarboxylate dehydrogenase B: KPNIH30_15635.
  alpha-D-Glucose <=> beta-D-Glucose (R01602, EC 5.1.3.3). Catalysed by aldose 1-epimerase: galM (KPNIH30_08220).
  beta-D-Glucose <=> beta-D-Glucose 6-phosphate. ATP + beta-D-Glucose <=> ADP + beta-D-Glucose 6-phosphate (R01600, EC 2.7.1.2). Catalysed by glucokinase: glk.
  Apo-[acyl-carrier protein] <=> Acyl-carrier protein. CoA + Apo-[acyl-carrier protein] <=> Adenosine 3',5'-bisphosphate + Acyl-carrier protein (R01625, EC 2.7.8.7). Catalysed by holo-[acyl-carrier protein] synthase: acpS (KPNIH30_20000); enterobactin synthetase component D / holo-[acyl-carrier protein] synthase: KPNIH30_07380.
  alpha-D-Glucose <=> alpha-D-Glucose 6-phosphate. ATP + alpha-D-Glucose <=> ADP + alpha-D-Glucose 6-phosphate (R01786, EC 2.7.1.2). Catalysed by glucokinase: glk.
  (S)-3-Hydroxybutanoyl-CoA <=> Acetoacetyl-CoA. (S)-3-Hydroxybutanoyl-CoA + NAD+ <=> Acetoacetyl-CoA + NADH + H+ (R01975, EC 1.1.1.35). Catalysed by 3-hydroxyacyl-CoA dehydrogenase / enoyl-CoA hydratase / 3-hydroxybutyryl-CoA epimerase: fadJ (KPNIH30_19150); 3-hydroxyacyl-CoA dehydrogenase / enoyl-CoA hydratase / 3-hydroxybutyryl-CoA epimerase / enoyl-CoA isomerase: fadB (KPNIH30_01010).
  N-Acetylornithine <=> N-Acetyl-L-glutamate 5-semialdehyde. N-Acetylornithine + 2-Oxoglutarate <=> N-Acetyl-L-glutamate 5-semialdehyde + L-Glutamate (R02283, EC 2.6.1.11). Catalysed by acetylornithine/N-succinyldiaminopimelate aminotransferase: argD (KPNIH30_24685).
  Prunasin <=> Mandelonitrile. Prunasin + H2O <=> Mandelonitrile + D-Glucose (R02558, EC 3.2.1.21). Catalysed by beta-glucosidase: KPNIH30_18350.
  (R,R)-Butane-2,3-diol <=> (R)-Acetoin. (R,R)-Butane-2,3-diol + NAD+ <=> (R)-Acetoin + NADH + H+ (R02946, EC 1.1.1.4). Catalysed by meso-butanediol dehydrogenase / (S,S)-butanediol dehydrogenase / diacetyl reductase: KPNIH30_07335, KPNIH30_15485.
  Prunasin <=> Amygdalin. Prunasin + D-Glucose <=> Amygdalin + H2O (R02985, EC 3.2.1.21). Catalysed by beta-glucosidase: KPNIH30_18350.
  (S)-3-Hydroxybutanoyl-CoA <=> Crotonoyl-CoA. (S)-3-Hydroxybutanoyl-CoA <=> Crotonoyl-CoA + H2O (R03026, EC 4.2.1.17). Catalysed by enoyl-CoA hydratase: KPNIH30_12340; 3-hydroxyacyl-CoA dehydrogenase / enoyl-CoA hydratase / 3-hydroxybutyryl-CoA epimerase: fadJ; 3-hydroxyacyl-CoA dehydrogenase / enoyl-CoA hydratase / 3-hydroxybutyryl-CoA epimerase / enoyl-CoA isomerase: fadB.
  (R)-3-(4-Hydroxyphenyl)lactate <=> 3-(4-Hydroxyphenyl)pyruvate. (R)-3-(4-Hydroxyphenyl)lactate + NAD+ <=> 3-(4-Hydroxyphenyl)pyruvate + NADH + H+ (R03337, EC 1.1.1.237). Catalysed by hydroxycarboxylate dehydrogenase B: KPNIH30_15635.
  (R)-3-(4-Hydroxyphenyl)lactate <=> 3-(4-Hydroxyphenyl)pyruvate. (R)-3-(4-Hydroxyphenyl)lactate + NADP+ <=> 3-(4-Hydroxyphenyl)pyruvate + NADPH + H+ (R03339, EC 1.1.1.237). Catalysed by hydroxycarboxylate dehydrogenase B: KPNIH30_15635.
  (S,S)-Butane-2,3-diol <=> (S)-Acetoin. (S,S)-Butane-2,3-diol + NAD+ <=> (S)-Acetoin + NADH + H+ (R03707, EC 1.1.1.76). Catalysed by meso-butanediol dehydrogenase / (S,S)-butanediol dehydrogenase / diacetyl reductase: KPNIH30_07335, KPNIH30_15485.
  5-Phosphoribosylamine <=> 5'-Phosphoribosylglycinamide. ATP + 5-Phosphoribosylamine + Glycine <=> ADP + Orthophosphate + 5'-Phosphoribosylglycinamide (R04144, EC 6.3.4.13). Catalysed by phosphoribosylamine---glycine ligase: KPNIH30_01250.
  5'-Phosphoribosylglycinamide <=> 5'-Phosphoribosyl-N-formylglycinamide. 10-Formyltetrahydrofolate + 5'-Phosphoribosylglycinamide <=> Tetrahydrofolate + 5'-Phosphoribosyl-N-formylglycinamide (R04325, EC 2.1.2.2). Catalysed by phosphoribosylglycinamide formyltransferase 1: purN (KPNIH30_19695).
  5'-Phosphoribosyl-N-formylglycinamide <=> 2-(Formamido)-N1-(5'-phosphoribosyl)acetamidine. ATP + 5'-Phosphoribosyl-N-formylglycinamide + L-Glutamine + H2O <=> ADP + Orthophosphate + 2-(Formamido)-N1-(5'-phosphoribosyl)acetamidine + L-Glutamate (R04463, EC 6.3.5.3). Catalysed by phosphoribosylformylglycinamidine synthase: KPNIH30_19965.
  2-(Formamido)-N1-(5'-phosphoribosyl)acetamidine <=> Aminoimidazole ribotide. ATP + 2-(Formamido)-N1-(5'-phosphoribosyl)acetamidine <=> ADP + Orthophosphate + Aminoimidazole ribotide (R04208, EC 6.3.3.1). Catalysed by phosphoribosylformylglycinamidine cyclo-ligase: KPNIH30_19690.
  Aminoimidazole ribotide <=> 5-Carboxyamino-1-(5-phospho-D-ribosyl)imidazole. ATP + Aminoimidazole ribotide + HCO3- <=> ADP + Orthophosphate + 5-Carboxyamino-1-(5-phospho-D-ribosyl)imidazole (R07404, EC 6.3.4.18). Catalysed by 5-(carboxyamino)imidazole ribonucleotide synthase: KPNIH30_06290.
  5-Carboxyamino-1-(5-phospho-D-ribosyl)imidazole <=> 1-(5-Phospho-D-ribosyl)-5-amino-4-imidazolecarboxylate (R07405, EC 5.4.99.18). Catalysed by 5-(carboxyamino)imidazole ribonucleotide mutase: purE (KPNIH30_06295).
  1-(5-Phospho-D-ribosyl)-5-amino-4-imidazolecarboxylate <=> 1-(5'-Phosphoribosyl)-5-amino-4-(N-succinocarboxamide)-imidazole. ATP + 1-(5-Phospho-D-ribosyl)-5-amino-4-imidazolecarboxylate + L-Aspartate <=> ADP + Orthophosphate + 1-(5'-Phosphoribosyl)-5-amino-4-(N-succinocarboxamide)-imidazole (R04591, EC 6.3.2.6). Catalysed by phosphoribosylaminoimidazole-succinocarboxamide synthase: KPNIH30_19615.
  1-(5'-Phosphoribosyl)-5-amino-4-(N-succinocarboxamide)-imidazole <=> 1-(5'-Phosphoribosyl)-5-amino-4-imidazolecarboxamide. 1-(5'-Phosphoribosyl)-5-amino-4-(N-succinocarboxamide)-imidazole <=> Fumarate + 1-(5'-Phosphoribosyl)-5-amino-4-imidazolecarboxamide (R04559, EC 4.3.2.2). Catalysed by adenylosuccinate lyase: KPNIH30_10570.
  1-(5'-Phosphoribosyl)-5-amino-4-imidazolecarboxamide <=> 1-(5'-Phosphoribosyl)-5-formamido-4-imidazolecarboxamide. 10-Formyltetrahydrofolate + 1-(5'-Phosphoribosyl)-5-amino-4-imidazolecarboxamide <=> Tetrahydrofolate + 1-(5'-Phosphoribosyl)-5-formamido-4-imidazolecarboxamide (R04560, EC 2.1.2.3). Catalysed by phosphoribosylaminoimidazolecarboxamide formyltransferase / IMP cyclohydrolase: purH.
  5'-Phosphoribosylglycinamide <=> 5'-Phosphoribosyl-N-formylglycinamide. Formate + ATP + 5'-Phosphoribosylglycinamide <=> ADP + Orthophosphate + 5'-Phosphoribosyl-N-formylglycinamide (R06974, EC 6.3.1.21). Catalysed by phosphoribosylglycinamide formyltransferase 2: KPNIH30_17135.
  (2S,3S)-3-Hydroxy-2-methylbutanoyl-CoA <=> 2-Methylacetoacetyl-CoA. (2S,3S)-3-Hydroxy-2-methylbutanoyl-CoA + NAD+ <=> 2-Methylacetoacetyl-CoA + NADH + H+ (R04203, EC 1.1.1.35). Catalysed by 3-hydroxyacyl-CoA dehydrogenase / enoyl-CoA hydratase / 3-hydroxybutyryl-CoA epimerase: fadJ; 3-hydroxyacyl-CoA dehydrogenase / enoyl-CoA hydratase / 3-hydroxybutyryl-CoA epimerase / enoyl-CoA isomerase: fadB.
  (2S,3S)-3-Hydroxy-2-methylbutanoyl-CoA <=> 2-Methylbut-2-enoyl-CoA. (2S,3S)-3-Hydroxy-2-methylbutanoyl-CoA <=> 2-Methylbut-2-enoyl-CoA + H2O (R04204, EC 4.2.1.17). Catalysed by enoyl-CoA hydratase: KPNIH30_12340; 3-hydroxyacyl-CoA dehydrogenase / enoyl-CoA hydratase / 3-hydroxybutyryl-CoA epimerase: fadJ; 3-hydroxyacyl-CoA dehydrogenase / enoyl-CoA hydratase / 3-hydroxybutyryl-CoA epimerase / enoyl-CoA isomerase: fadB.
  2-Octaprenyl-6-methoxy-1,4-benzoquinone <=> 2-Octaprenyl-3-methyl-6-methoxy-1,4-benzoquinone. 2-Octaprenyl-6-methoxy-1,4-benzoquinone + S-Adenosyl-L-methionine <=> 2-Octaprenyl-3-methyl-6-methoxy-1,4-benzoquinone + S-Adenosyl-L-homocysteine (R04990). Catalysed by demethylmenaquinone methyltransferase / 2-methoxy-6-polyprenyl-1,4-benzoquinol methylase: ubiE.
  2-Octaprenyl-3-methyl-5-hydroxy-6-methoxy-1,4-benzoquinone <=> Ubiquinone-8. 2-Octaprenyl-3-methyl-5-hydroxy-6-methoxy-1,4-benzoquinone + S-Adenosyl-L-methionine <=> Ubiquinone-8 + S-Adenosyl-L-homocysteine (R05614, EC 2.1.1.64). Catalysed by 2-polyprenyl-6-hydroxyphenyl methylase / 3-demethylubiquinone-9 3-methyltransferase: KPNIH30_18725.
  Ethanol <=> Acetaldehyde. Ethanol + Ubiquinone <=> Acetaldehyde + Ubiquinol (R09479, EC 1.1.5.5). Catalysed by alcohol dehydrogenase (quinone), cytochrome c subunit: KPNIH30_15595.
  meso-2,3-Butanediol <=> (R)-Acetoin. meso-2,3-Butanediol + NAD+ <=> (R)-Acetoin + NADH + H+ (R10505, EC 1.1.1.-). Catalysed by meso-butanediol dehydrogenase / (S,S)-butanediol dehydrogenase / diacetyl reductase: KPNIH30_07335, KPNIH30_15485.
  Links Sinigrin and Sinigrin-6-phosphate. Sinigrin + Protein N(pi)-phospho-L-histidine <=> Sinigrin-6-phosphate + Protein histidine (R13791, EC 2.7.1.-). Catalysed by beta-glucoside PTS system EIICBA component: KPNIH30_18395.
  UDP-glucose <=> D-Glucose 1-phosphate. UTP + D-Glucose 1-phosphate <=> Diphosphate + UDP-glucose (R00289, EC 2.7.7.9). Catalysed by UTP--glucose-1-phosphate uridylyltransferase: KPNIH30_16260, KPNIH30_18070.
  D-Fructose <=> D-Fructose 6-phosphate. ATP + D-Fructose <=> ADP + D-Fructose 6-phosphate (R00760, EC 2.7.1.4). Catalysed by fructokinase: KPNIH30_05555, KPNIH30_06850, KPNIH30_20865.
  Sucrose <=> D-Fructose. Sucrose + H2O <=> D-Fructose + D-Glucose (R00801, EC 3.2.1.20, 3.2.1.26). Catalysed by alpha-glucosidase: KPNIH30_05590, KPNIH30_08675; beta-fructofuranosidase: KPNIH30_06835, KPNIH30_21760.
  UDP-glucose <=> alpha,alpha'-Trehalose 6-phosphate. UDP-glucose + alpha-D-Glucose 6-phosphate <=> UDP + alpha,alpha'-Trehalose 6-phosphate (R02737, EC 2.4.1.15). Catalysed by trehalose 6-phosphate synthase: KPNIH30_17280.
  alpha,alpha'-Trehalose 6-phosphate <=> alpha,alpha-Trehalose. alpha,alpha'-Trehalose 6-phosphate + H2O <=> alpha,alpha-Trehalose + Orthophosphate (R02778, EC 3.1.3.12). Catalysed by trehalose 6-phosphate phosphatase: KPNIH30_17285.
  Enzyme N6-(dihydrolipoyl)lysine + NAD+ <=> Enzyme N6-(lipoyl)lysine + NADH + H+ (R07618, EC 1.8.1.4). Catalysed by dihydrolipoyl dehydrogenase: KPNIH30_04455.
  Sinigrin-6-phosphate + H2O <=> Allyl isothiocyanate + Sulfate + D-Glucose 6-phosphate (R13792, EC 3.2.1.86). Catalysed by 6-phospho-beta-glucosidase: KPNIH30_08645, KPNIH30_14985, KPNIH30_18390, KPNIH30_19680, KPNIH30_20745, KPNIH30_20830, KPNIH30_21700, KPNIH30_22145.

Other genes on the map:
  glpE (KPNIH30_24925): thiosulfate sulfurtransferase [K02439; EC 2.8.1.1]
  KPNIH30_10340: phosphate acyltransferase [K03621; EC 2.3.1.274]
  KPNIH30_23685: hypothetical protein [K24843]

Modules complete in this genome:
  Valine/isoleucine biosynthesis, pyruvate => valine / 2-oxobutanoate => isoleucine (M00019)
  Cysteine biosynthesis, serine => cysteine (M00021)
  Shikimate pathway, phosphoenolpyruvate + erythrose-4P => chorismate (M00022)
  Tryptophan biosynthesis, chorismate => tryptophan (M00023)
  Phenylalanine biosynthesis, chorismate => phenylpyruvate => phenylalanine (M00024)
  Riboflavin biosynthesis, plants and bacteria, GTP => riboflavin/FMN/FAD (M00125)
  C10-C20 isoprenoid biosynthesis, bacteria (M00364)
  Histidine biosynthesis, PRPP => histidine (M00026)
  Glyoxylate cycle (M00012)
  Menaquinone biosynthesis, chorismate (+ polyprenyl-PP) => menaquinol (M00116)
  Ubiquinone biosynthesis, prokaryotes, chorismate (+ polyprenyl-PP) => ubiquinol (M00117)
  Pantothenate biosynthesis, valine/L-aspartate => pantothenate (M00119)
  Threonine biosynthesis, aspartate => homoserine => threonine (M00018)
  Heme biosynthesis, plants and bacteria, glutamate => heme (M00121)
  C5 isoprenoid biosynthesis, non-mevalonate pathway (M00096)
  Leucine biosynthesis, 2-oxoisovalerate => 2-oxoisocaproate (M00432)
  Siroheme biosynthesis, glutamyl-tRNA => siroheme (M00846)
  Ubiquinone biosynthesis, O2-independent, prokaryotes, chorismate (+ polyprenyl-PP) => ubiquinol (M00989)

Related pathways:
  Glycolysis / Gluconeogenesis; Citrate cycle (TCA cycle); Pentose phosphate pathway; Ascorbate and aldarate metabolism; Mycolic acid biosynthesis; Ubiquinone and other terpenoid-quinone biosynthesis; Arginine biosynthesis; Purine metabolism; Alanine, aspartate and glutamate metabolism; Glycine, serine and threonine metabolism; Monobactam biosynthesis; Cysteine and methionine metabolism; Valine, leucine and isoleucine degradation; Valine, leucine and isoleucine biosynthesis; Lysine biosynthesis; Carbapenem biosynthesis; Histidine metabolism; Tryptophan metabolism; Phenylalanine, tyrosine and tryptophan biosynthesis; Novobiocin biosynthesis; Phosphonate and phosphinate metabolism; Cyanoamino acid metabolism; Starch and sucrose metabolism; Streptomycin biosynthesis; Polyketide sugar unit biosynthesis; Acarbose and validamycin biosynthesis; Glycerophospholipid metabolism; alpha-Linolenic acid metabolism; Glyoxylate and dicarboxylate metabolism; Butanoate metabolism; Riboflavin metabolism; Pantothenate and CoA biosynthesis; Porphyrin metabolism; Terpenoid backbone biosynthesis; Biosynthesis of various plant secondary metabolites; Biosynthesis of siderophore group nonribosomal peptides
